AGORA2 Staphylococcus caprae C87: Histidine metabolism
Organism: Staphylococcus caprae C87
7 reactions and 11 genes.

1. Histidase, EC 4.3.1.3
   L-histidine -> Ammonium + Urocanate  (cytosol)
   Genes: g.1456.peg.93

2. Urocanase, EC 4.2.1.49
   H2O + Urocanate -> 4-Imidazolone-5-propanoate  (cytosol)
   Genes: g.1456.peg.826

3. Imidazolonepropionase, EC 3.5.2.7
   4-Imidazolone-5-propanoate + H2O -> N-Formimidoyl-L-glutamate + H+  (cytosol)
   Genes: g.1456.peg.219 or g.1456.peg.547

4. formimidoylglutamase, EC 3.5.3.8
   N-Formimidoyl-L-glutamate + H2O + H+ -> Formamide + L-glutamate  (cytosol)
   Genes: g.1456.peg.49 or g.1456.peg.1092

5. Histidine Decarboxylase, EC 4.1.1.22, 4.1.1.28
   H+ + L-histidine -> CO2 + Histamine  (cytosol)
   Genes: g.1456.peg.1965

6. Imidazole Acetaldeyde Dehydrogenase, EC 1.2.1.3
   H2O + imidazole-4-acetaldehyde + NAD+ -> 2 H+ + imidazol-4-ylacetate + NADH  (cytosol)
   Genes: g.1456.peg.21 or g.1456.peg.394

7. iad[c] amidohydrolase, EC 3.5.1.4
   H2O + Indole-3-acetamide -> indole-3-acetate + Ammonium  (cytosol)
   Genes: g.1456.peg.65 or g.1456.peg.1335

Genes: g.1456.peg.49, g.1456.peg.1092, g.1456.peg.93, g.1456.peg.1965, g.1456.peg.21, g.1456.peg.394, g.1456.peg.65, g.1456.peg.1335, g.1456.peg.219, g.1456.peg.547, g.1456.peg.826